Homologous recombination - Vreelandella aquamarina SCSIO 43005
KEGG pathway hmd03440
Organism: Vreelandella aquamarina SCSIO 43005 (Prokaryotes > Bacteria > other Gammaproteobacteria > Vreelandella)
The steps and any description are KEGG's general ones. This genome's genes are matched to them by orthology.
Class: Genetic Information Processing > Replication and repair

Genes:
  CTT34_02600: DHH family phosphoesterase [K07462; EC 3.1.-.-]
  CTT34_00675: single-stranded DNA-binding protein [K03111]
  CTT34_00015: DNA replication/repair protein RecF [K03629]
  recO (CTT34_10995): DNA repair protein RecO [K03584]
  CTT34_06585: recombination protein RecR [K06187]
  recA (CTT34_03780): recombinase RecA [K03553]
  CTT34_15370: DNA polymerase I [K02335; EC 2.7.7.7]
  CTT34_09480: Holliday junction branch migration protein RuvA [K03550]
  CTT34_09475: Holliday junction branch migration DNA helicase RuvB [K03551; EC 5.6.2.4]
  CTT34_09485: crossover junction endodeoxyribonuclease RuvC [K01159; EC 3.1.21.10]
  CTT34_16815: ATPase [K03655; EC 5.6.2.4]
  CTT34_17840: ATP-dependent DNA helicase RecG [K03655; EC 5.6.2.4]
  recB (CTT34_13010): exodeoxyribonuclease V subunit beta [K03582; EC 3.1.11.5]
  recC (CTT34_12985): exodeoxyribonuclease V subunit gamma [K03583; EC 3.1.11.5]
  recD (CTT34_13015): exodeoxyribonuclease V subunit alpha [K03581; EC 3.1.11.5]
  CTT34_02870: DNA polymerase III subunit alpha [K02337; EC 2.7.7.7]
  CTT34_00010: DNA polymerase III subunit beta [K02338; EC 2.7.7.7]
  CTT34_06575: hypothetical protein [K02343; EC 2.7.7.7]
  CTT34_07840: DNA polymerase III subunit delta [K02340; EC 2.7.7.7]
  holB (CTT34_11175): DNA polymerase III subunit delta' [K02341; EC 2.7.7.7]
  CTT34_08765: DNA polymerase III subunit epsilon [K02342; EC 2.7.7.7]
  CTT34_08805: DNA polymerase III subunit epsilon [K02342; EC 2.7.7.7]
  CTT34_09910: DNA polymerase III subunit epsilon [K02342; EC 2.7.7.7]
  CTT34_14010: DNA polymerase III subunit epsilon [K02342; EC 2.7.7.7]
  CTT34_14845: DNA polymerase III subunit epsilon [K02342; EC 2.7.7.7]
  CTT34_03050: DNA polymerase III subunit chi [K02339; EC 2.7.7.7]
  CTT34_15070: primosomal protein N' [K04066; EC 5.6.2.4]
